One subsystem of SRR9205698.asm1 (Gibbons-Lab/2021_microbiome_course_data), a genome-scale metabolic model of an organism or community that the file does not name: 94 reactions and 12 genes.
The model file names no subsystems; reactions are grouped by the subsystem or pathway that their identifiers have in BiGG, VMH, KEGG or MetaCyc, so a group may be only a fragment of its pathway.

1. 2 acyl acyl carrier protein glycerophospho glycerol acyltransferase  n C160
   2-Acyl-sn-glycero-3-phosphoglycerol (n-C16:1) + Cis-hexadec-9-enoyl-[acyl-carrier protein] (n-C16:1) => Acyl carrier protein + Phosphatidylglycerol (dihexadec-9-enoyl, n-C16:1)  (cytosol)
   Genes: k141_37_310

2. 2 acyl acyl carrier protein glycerophospho glycerol acyltransferase  n C160
   2-Acyl-sn-glycero-3-phosphoethanolamine (n-C16:1) + Cis-hexadec-9-enoyl-[acyl-carrier protein] (n-C16:1) => Acyl carrier protein + Phosphatidylethanolamine (dihexadec-9enoyl, n-C16:1)  (cytosol)
   Genes: k141_37_310

3. 2-acyl-glycerophospho-ethanolamine acyltransferase (n-C12:0)
   2-Acyl-sn-glycero-3-phosphoethanolamine (n-C12:0) + ATP + Dodecanoate (n-C12:0) => AMP + Phosphatidylethanolamine (didodecanoyl, n-C12:0) + Diphosphate  (cytosol)
   Genes: k141_47_32
   MetaNetX MNXR94757

4. 2-acyl-glycerophospho-ethanolamine acyltransferase (n-C14:0)
   2-Acyl-sn-glycero-3-phosphoethanolamine (n-C14:0) + ATP + Tetradecanoate (n-C14:0) => AMP + Phosphatidylethanolamine (ditetradecanoyl, n-C14:0) + Diphosphate  (cytosol)
   Genes: k141_47_32
   MetaNetX MNXR94758

5. 2-acyl-glycerophospho-ethanolamine acyltransferase (n-C16:0), EC 2.3.1.40
   2-Acyl-sn-glycero-3-phosphoethanolamine (n-C16:0) + ATP + Hexadecanoate (n-C16:0) => AMP + Phosphatidylethanolamine (dihexadecanoyl, n-C16:0) + Diphosphate  (cytosol)
   Genes: k141_47_32
   MetaNetX MNXR94760

6. 2-acyl-glycerophospho-ethanolamine acyltransferase (n-C16:1)
   2-Acyl-sn-glycero-3-phosphoethanolamine (n-C16:1) + ATP + Hexadecenoate (n-C16:1) => AMP + Phosphatidylethanolamine (dihexadec-9enoyl, n-C16:1) + Diphosphate  (cytosol)
   Genes: k141_47_32
   MetaNetX MNXR94761

7. 2-acyl-glycerophospho-ethanolamine acyltransferase (n-C18:0), EC 2.3.1.40
   2-Acyl-sn-glycero-3-phosphoethanolamine (n-C18:0) + ATP + Octadecanoate (n-C18:0) => AMP + Phosphatidylethanolamine (dioctadecanoyl, n-C18:0) + Diphosphate  (cytosol)
   Genes: k141_47_32
   MetaNetX MNXR94762

8. 2-acyl-glycerophospho-ethanolamine acyltransferase (n-C18:1)
   2-Acyl-sn-glycero-3-phosphoethanolamine (n-C18:1) + ATP + Octadecenoate (n-C18:1) => AMP + Phosphatidylethanolamine (dioctadec-11-enoyl, n-C18:1) + Diphosphate  (cytosol)
   Genes: k141_47_32
   MetaNetX MNXR94763

9. 2-acyl-glycerophospho-glycerol acyltransferase (n-C12:0)
   2-Acyl-sn-glycero-3-phosphoglycerol (n-C12:0) + ATP + Dodecanoate (n-C12:0) => AMP + Phosphatidylglycerol (didodecanoyl, n-C12:0) + Diphosphate  (cytosol)
   Genes: k141_47_32
   MetaNetX MNXR94771

10. 2-acyl-glycerophospho-glycerol acyltransferase (n-C16:0)
   2-Acyl-sn-glycero-3-phosphoglycerol (n-C16:0) + ATP + Hexadecanoate (n-C16:0) => AMP + Phosphatidylglycerol (dihexadecanoyl, n-C16:0) + Diphosphate  (cytosol)
   Genes: k141_47_32
   MetaNetX MNXR94774

11. Cardiolipin synthase (n-C16:0)
   2 Phosphatidylglycerol (dihexadecanoyl, n-C16:0) <=> Cardiolipin (tetrahexadecanoyl, n-C16:0) + Glycerol  (cytosol)
   Genes: k141_37_164
   MetaNetX MNXR96784

12. CLS
   CDP-1,2-dihexadecanoylglycerol + Phosphatidylglycerol (dihexadecanoyl, n-C16:0) <=> Cardiolipin (tetrahexadecanoyl, n-C16:0) + CMP + H+  (cytosol)

13. 2-acyl-glycerophospho-glycerol acyltransferase (n-C16:1)
   2-Acyl-sn-glycero-3-phosphoglycerol (n-C16:1) + ATP + Hexadecenoate (n-C16:1) => AMP + Phosphatidylglycerol (dihexadec-9-enoyl, n-C16:1) + Diphosphate  (cytosol)
   Genes: k141_47_32
   MetaNetX MNXR94775

14. 2-acyl-glycerophospho-glycerol acyltransferase (n-C18:0)
   2-Acyl-sn-glycero-3-phosphoglycerol (n-C18:0) + ATP + Octadecanoate (n-C18:0) => AMP + Phosphatidylglycerol (dioctadecanoyl, n-C18:0) + Diphosphate  (cytosol)
   Genes: k141_47_32
   MetaNetX MNXR94776

15. 2-acyl-glycerophospho-glycerol acyltransferase (n-C18:1)
   2-Acyl-sn-glycero-3-phosphoglycerol (n-C18:1) + ATP + Octadecenoate (n-C18:1) => AMP + Phosphatidylglycerol (dioctadec-11-enoyl, n-C18:1) + Diphosphate  (cytosol)
   Genes: k141_47_32
   MetaNetX MNXR94777

16. Acyl-(acyl carrier protein):phosphate acyltransferase (C12:0)
   Dodecanoyl-ACP (n-C12:0ACP) + H+ + Phosphate => Acyl carrier protein + Dodecanoly-phosphate (n-C12:0)  (cytosol)
   Genes: k141_32_352 or (k141_32_352 and k141_57_9)
   MetaNetX MNXR95395

17. Acyl-phosphate:glycerol-3-phosphate acyltransferase (C12:0)
   Dodecanoly-phosphate (n-C12:0) + Glycerol 3-phosphate => 1-dodecanoyl-sn-glycerol 3-phosphate + H+ + Phosphate  (cytosol)
   Genes: k141_42_162
   MetaNetX MNXR95869

18. 1-tetradecanoyl-sn-glycerol 3-phosphate O-acyltransferase (n-C12:0), EC 2.3.1.51
   1-dodecanoyl-sn-glycerol 3-phosphate + Dodecanoyl-ACP (n-C12:0ACP) => Acyl carrier protein + 1,2-didodecanoyl-sn-glycerol 3-phosphate  (cytosol)
   Genes: k141_48_92
   MetaNetX MNXR95558

19. CDP-diacylglycerol synthetase (n-C12:0), EC 2.7.7.41
   CTP + H+ + 1,2-didodecanoyl-sn-glycerol 3-phosphate => CDP-1,2-didodecanoylglycerol + Diphosphate  (cytosol)
   Genes: k141_42_50
   MetaNetX MNXR97154

20. Phosphatidylglycerol synthase (n-C12:0), EC 2.7.8.5
   CDP-1,2-didodecanoylglycerol + Glycerol 3-phosphate => CMP + H+ + Phosphatidylglycerophosphate (didodecanoyl, n-C12:0)  (cytosol)
   MetaNetX MNXR102589

21. Acyl-(acyl carrier protein):phosphate acyltransferase (C14:1)
   H+ + Phosphate + Cis-tetradec-7-enoyl-[acyl-carrier protein] (n-C14:1) => Acyl carrier protein + Tetradecanoyl-phosphate (n-C14:1)  (cytosol)
   Genes: k141_32_352 or (k141_32_352 and k141_57_9)
   MetaNetX MNXR95397

22. Acyl-phosphate:glycerol-3-phosphate acyltransferase (C14:1)
   Glycerol 3-phosphate + Tetradecanoyl-phosphate (n-C14:1) => 1-tetradec-7-enoyl-sn-glycerol 3-phosphate + H+ + Phosphate  (cytosol)
   Genes: k141_42_162
   MetaNetX MNXR95871

23. 1-tetradec-7-enoyl-sn-glycerol 3-phosphate O-acyltransferase (n-C14:1), EC 2.3.1.51
   1-tetradec-7-enoyl-sn-glycerol 3-phosphate + Cis-tetradec-7-enoyl-[acyl-carrier protein] (n-C14:1) => Acyl carrier protein + 1,2-ditetradec-7-enoyl-sn-glycerol 3-phosphate  (cytosol)
   Genes: k141_48_92
   MetaNetX MNXR95560

24. CDP-diacylglycerol synthetase (n-C14:1), EC 2.7.7.41
   CTP + H+ + 1,2-ditetradec-7-enoyl-sn-glycerol 3-phosphate => CDP-1,2-ditetradec-7-enoylglycerol + Diphosphate  (cytosol)
   Genes: k141_42_50
   MetaNetX MNXR97156

25. Phosphatidylglycerol synthase (n-C14:1)
   CDP-1,2-ditetradec-7-enoylglycerol + Glycerol 3-phosphate => CMP + H+ + Phosphatidylglycerophosphate (ditetradec-7-enoyl, n-C14:1)  (cytosol)
   MetaNetX MNXR102591

26. Acyl-(acyl carrier protein):phosphate acyltransferase (C16:1)
   H+ + Cis-hexadec-9-enoyl-[acyl-carrier protein] (n-C16:1) + Phosphate => Acyl carrier protein + Hexadecanoyl-phosphate (n-C16:1)  (cytosol)
   Genes: k141_32_352 or (k141_32_352 and k141_57_9)
   MetaNetX MNXR95399

27. Acyl-phosphate:glycerol-3-phosphate acyltransferase (C16:1)
   Glycerol 3-phosphate + Hexadecanoyl-phosphate (n-C16:1) => 1-hexadec-9-enoyl-sn-glycerol 3-phosphate + H+ + Phosphate  (cytosol)
   Genes: k141_42_162
   MetaNetX MNXR95873

28. 1-hexadec-7-enoyl-sn-glycerol 3-phosphate O-acyltransferase (n-C16:1), EC 2.3.1.51
   1-hexadec-9-enoyl-sn-glycerol 3-phosphate + Cis-hexadec-9-enoyl-[acyl-carrier protein] (n-C16:1) => Acyl carrier protein + 1,2-dihexadec-9-enoyl-sn-glycerol 3-phosphate  (cytosol)
   Genes: k141_48_92
   MetaNetX MNXR95564

29. CDP-diacylglycerol synthetase (n-C16:1), EC 2.7.7.41
   CTP + H+ + 1,2-dihexadec-9-enoyl-sn-glycerol 3-phosphate => CDP-1,2-dihexadec-9-enoylglycerol + Diphosphate  (cytosol)
   Genes: k141_42_50
   MetaNetX MNXR97159

30. Phosphatidylglycerol synthase (n-C16:1), EC 2.7.8.5
   CDP-1,2-dihexadec-9-enoylglycerol + Glycerol 3-phosphate => CMP + H+ + Phosphatidylglycerophosphate (dihexadec-9-enoyl, n-C16:1)  (cytosol)
   MetaNetX MNXR102594

31. Diacylglycerol kinase (n-C14:0)
   1,2-Diacyl-sn-glycerol (ditetradecanoyl, n-C14:0) + ATP => ADP + H+ + 1,2-ditetradecanoyl-sn-glycerol 3-phosphate  (cytosol)
   MetaNetX MNXR97092

32. CDP-diacylglycerol synthetase (n-C14:0), EC 2.7.7.41
   CTP + H+ + 1,2-ditetradecanoyl-sn-glycerol 3-phosphate => CDP-1,2-ditetradecanoylglycerol + Diphosphate  (cytosol)
   Genes: k141_42_50
   MetaNetX MNXR97155

33. Phosphatidylglycerol synthase (n-C14:0)
   CDP-1,2-ditetradecanoylglycerol + Glycerol 3-phosphate => CMP + H+ + Phosphatidylglycerophosphate (ditetradecanoyl, n-C14:0)  (cytosol)
   MetaNetX MNXR102590

34. Phosphatidylglycerol phosphate phosphatase (n-C14:0)
   H2O + Phosphatidylglycerophosphate (ditetradecanoyl, n-C14:0) => Phosphatidylglycerol (ditetradecanoyl, n-C14:0) + Phosphate  (cytosol)
   MetaNetX MNXR102561

35. Diacylglycerol kinase (n-C16:0), EC 2.7.1.107
   1,2-Diacyl-sn-glycerol (dihexadecanoyl, n-C16:0) + ATP => ADP + H+ + 1,2-dihexadecanoyl-sn-glycerol 3-phosphate  (cytosol)
   Genes: k141_42_177
   MetaNetX MNXR97094

36. CDP-diacylglycerol synthetase (n-C16:0), EC 2.7.7.41
   CTP + H+ + 1,2-dihexadecanoyl-sn-glycerol 3-phosphate => CDP-1,2-dihexadecanoylglycerol + Diphosphate  (cytosol)
   Genes: k141_42_50
   MetaNetX MNXR97157

37. Phosphatidylglycerol synthase (n-C16:0), EC 2.7.8.5
   CDP-1,2-dihexadecanoylglycerol + Glycerol 3-phosphate => CMP + H+ + Phosphatidylglycerophosphate (dihexadecanoyl, n-C16:0)  (cytosol)
   MetaNetX MNXR102592

38. Diacylglycerol kinase (n-C18:0)
   1,2-Diacyl-sn-glycerol (dioctadecanoyl, n-C18:0) + ATP => ADP + H+ + 1,2-dioctadecanoyl-sn-glycerol 3-phosphate  (cytosol)
   MetaNetX MNXR97098

39. CDP-diacylglycerol synthetase (n-C18:0), EC 2.7.7.41
   CTP + H+ + 1,2-dioctadecanoyl-sn-glycerol 3-phosphate => CDP-1,2-dioctadecanoylglycerol + Diphosphate  (cytosol)
   Genes: k141_42_50
   MetaNetX MNXR97160

40. Phosphatidylglycerol synthase (n-C18:0), EC 2.7.8.5
   CDP-1,2-dioctadecanoylglycerol + Glycerol 3-phosphate => CMP + H+ + Phosphatidylglycerophosphate (dioctadecanoyl, n-C18:0)  (cytosol)
   MetaNetX MNXR102595

41. Diacylglycerol kinase (n-C18:1)
   1,2-Diacyl-sn-glycerol (dioctadec-11-enoyl, n-C18:1) + ATP => ADP + H+ + 1,2-dioctadec-11-enoyl-sn-glycerol 3-phosphate  (cytosol)
   MetaNetX MNXR97100

42. CDP-diacylglycerol synthetase (n-C18:1), EC 2.7.7.41
   CTP + H+ + 1,2-dioctadec-11-enoyl-sn-glycerol 3-phosphate => CDP-1,2-dioctadec-11-enoylglycerol + Diphosphate  (cytosol)
   Genes: k141_42_50
   MetaNetX MNXR97161

43. Phosphatidylglycerol synthase (n-C18:1), EC 2.7.8.5
   CDP-1,2-dioctadec-11-enoylglycerol + Glycerol 3-phosphate => CMP + H+ + Phosphatidylglycerophosphate (dioctadec-11-enoyl, n-C18:1)  (cytosol)
   MetaNetX MNXR102596

44. Lysophospholipase L2 (2-acylglycerophosphotidate, n-C14:1), EC 3.1.1.5
   2-tetradec-7-enoyl-sn-glycerol 3-phosphate + H2O => Glycerol 3-phosphate + 2 H+ + Tetradecenoate (n-C14:1)  (cytosol)
   MetaNetX MNXR101164

45. Glycerol-3-phosphate acyltransferase (C12:0), EC 2.3.1.15
   Dodecanoyl-ACP (n-C12:0ACP) + Glycerol 3-phosphate => 1-dodecanoyl-sn-glycerol 3-phosphate + Acyl carrier protein  (cytosol)
   Genes: k141_32_352 or k141_57_9
   MetaNetX MNXR99854

46. Glycerol-3-phosphate acyltransferase (C14:1), EC 2.3.1.15
   Glycerol 3-phosphate + Cis-tetradec-7-enoyl-[acyl-carrier protein] (n-C14:1) => 1-tetradec-7-enoyl-sn-glycerol 3-phosphate + Acyl carrier protein  (cytosol)
   Genes: k141_57_9
   MetaNetX MNXR99856

47. Glycerol-3-phosphate acyltransferase (C16:1), EC 2.3.1.15
   Glycerol 3-phosphate + Cis-hexadec-9-enoyl-[acyl-carrier protein] (n-C16:1) => 1-hexadec-9-enoyl-sn-glycerol 3-phosphate + Acyl carrier protein  (cytosol)
   Genes: k141_32_352 or k141_42_162 or k141_57_9
   MetaNetX MNXR99859

48. Glycerol 3 phosphate dehydrogenase  NAD, EC 1.1.1.8, 1.1.1.94
   Dihydroxyacetone phosphate + H+ + NADH <=> Glycerol 3-phosphate + NAD+  (cytosol)
   Genes: k141_1_220
   Rhea 11092, 11093; KEGG R00842; MetaNetX MNXR99876

49. Glycerol 3 phosphate dehydrogenase  menaquinone 7
   Glycerol 3-phosphate + Menaquinone 7 => Dihydroxyacetone phosphate + Menaquinol 7  (cytosol)
   Genes: k141_42_119
   MetaNetX MNXR99879

50. 2-acyl-glycerophospho-ethanolamine acyltransferase (n-C14:1)
   2-Acyl-sn-glycero-3-phosphoethanolamine (n-C14:1) + ATP + Tetradecenoate (n-C14:1) => AMP + Phosphatidylethanolamine (ditetradec-7-enoyl, n-C14:1) + Diphosphate  (cytosol)
   Genes: k141_47_32
   MetaNetX MNXR94759

51. 2-acyl-glycerophospho-glycerol acyltransferase (n-C14:1)
   2-Acyl-sn-glycero-3-phosphoglycerol (n-C14:1) + ATP + Tetradecenoate (n-C14:1) => AMP + Phosphatidylglycerol (ditetradec-7-enoyl, n-C14:1) + Diphosphate  (cytosol)
   Genes: k141_47_32
   MetaNetX MNXR94773

52. Phosphatidylglycerol phosphate phosphatase (periplasm, n-C14:0), EC 3.1.3.27
   H2O + Phosphatidylglycerophosphate (didodecanoyl, n-C12:0) => Phosphatidylglycerol (didodecanoyl, n-C12:0) + Phosphate  (periplasm)
   MetaNetX MNXR102560

53. Cardiolipin synthase (periplasmic, n-C12:0)
   2 Phosphatidylglycerol (didodecanoyl, n-C12:0) <=> Cardiolipin (tetradodecanoyl, n-C12:0) + Glycerol  (periplasm)
   Genes: k141_32_251 or k141_37_164
   MetaNetX MNXR96781

54. Cardiolipin hydrolase (periplasm, n-C12:0)
   Cardiolipin (tetradodecanoyl, n-C12:0) + H2O => H+ + 1,2-didodecanoyl-sn-glycerol 3-phosphate + Phosphatidylglycerol (didodecanoyl, n-C12:0)  (periplasm)
   MetaNetX MNXR96774

55. Phospholipase A2 (phosphatidate, n-C12:0) (periplasm), EC 3.1.1.4
   H2O + 1,2-didodecanoyl-sn-glycerol 3-phosphate => 1-dodecanoyl-sn-glycerol 3-phosphate + Dodecanoate (n-C12:0) + H+  (periplasm)
   MetaNetX MNXR102989

56. Lysophospholipase L1 (2-acylglycerophosphotidate, n-C12:0) (periplasm), EC 3.1.1.5
   1-dodecanoyl-sn-glycerol 3-phosphate + H2O => Dodecanoate (n-C12:0) + Glycerol 3-phosphate + H+  (periplasm)
   MetaNetX MNXR101141

57. Phospholipase A1 (phosphatidylglycerol, n-C12:0) (periplasm)
   H2O + Phosphatidylglycerol (didodecanoyl, n-C12:0) => 2-Acyl-sn-glycero-3-phosphoglycerol (n-C12:0) + Dodecanoate (n-C12:0) + H+  (periplasm)
   MetaNetX MNXR102981

58. Cardiolipin synthase (periplasmic, n-C14:0)
   2 Phosphatidylglycerol (ditetradecanoyl, n-C14:0) <=> Cardiolipin (tetratetradecanoyl, n-C14:0) + Glycerol  (periplasm)
   Genes: k141_32_251 or k141_37_164
   MetaNetX MNXR96782

59. Cardiolipin hydrolase (periplasm, n-C14:0)
   Cardiolipin (tetratetradecanoyl, n-C14:0) + H2O => H+ + 1,2-ditetradecanoyl-sn-glycerol 3-phosphate + Phosphatidylglycerol (ditetradecanoyl, n-C14:0)  (periplasm)
   MetaNetX MNXR96775

60. Phosphatidate phosphatase (periplasmic, n-C14:0)
   H2O + 1,2-ditetradecanoyl-sn-glycerol 3-phosphate => 1,2-Diacyl-sn-glycerol (ditetradecanoyl, n-C14:0) + Phosphate  (periplasm)
   MetaNetX MNXR102348

61. Cardiolipin synthase (periplasmic, n-C14:1)
   2 Phosphatidylglycerol (ditetradec-7-enoyl, n-C14:1) <=> Cardiolipin (tetratetradec-7-enoyl, n-C14:1) + Glycerol  (periplasm)
   Genes: k141_32_251 or k141_37_164
   MetaNetX MNXR96783

62. Cardiolipin hydrolase (periplasm, n-C14:1)
   Cardiolipin (tetratetradec-7-enoyl, n-C14:1) + H2O => H+ + 1,2-ditetradec-7-enoyl-sn-glycerol 3-phosphate + Phosphatidylglycerol (ditetradec-7-enoyl, n-C14:1)  (periplasm)
   MetaNetX MNXR96776

63. Phospholipase A1 (phosphatidate, n-C14:1) (periplasm), EC 3.1.1.32
   H2O + 1,2-ditetradec-7-enoyl-sn-glycerol 3-phosphate => 2-tetradec-7-enoyl-sn-glycerol 3-phosphate + Tetradecenoate (n-C14:1)  (periplasm)
   MetaNetX MNXR102969

64. Phospholipase A1 (phosphatidylglycerol, n-C14:1) (periplasm)
   H2O + Phosphatidylglycerol (ditetradec-7-enoyl, n-C14:1) => 2-Acyl-sn-glycero-3-phosphoglycerol (n-C14:1) + H+ + Tetradecenoate (n-C14:1)  (periplasm)
   MetaNetX MNXR102983

65. Cardiolipin synthase (periplasmic, n-C16:0)
   2 Phosphatidylglycerol (dihexadecanoyl, n-C16:0) <=> Cardiolipin (tetrahexadecanoyl, n-C16:0) + Glycerol  (periplasm)
   Genes: k141_32_251 or k141_37_164
   MetaNetX MNXR96784

66. Cardiolipin hydrolase (periplasm, n-C16:0)
   Cardiolipin (tetrahexadecanoyl, n-C16:0) + H2O => H+ + 1,2-dihexadecanoyl-sn-glycerol 3-phosphate + Phosphatidylglycerol (dihexadecanoyl, n-C16:0)  (periplasm)
   MetaNetX MNXR96777

67. Phosphatidate phosphatase (periplasmic, n-C16:0), EC 3.1.3.4
   H2O + 1,2-dihexadecanoyl-sn-glycerol 3-phosphate => 1,2-Diacyl-sn-glycerol (dihexadecanoyl, n-C16:0) + Phosphate  (periplasm)
   MetaNetX MNXR102350

68. Phospholipase A1 (phosphatidylglycerol, n-C16:0) (periplasm)
   H2O + Phosphatidylglycerol (dihexadecanoyl, n-C16:0) => 2-Acyl-sn-glycero-3-phosphoglycerol (n-C16:0) + H+ + Hexadecanoate (n-C16:0)  (periplasm)
   MetaNetX MNXR102984

69. Cardiolipin synthase (periplasmic, n-C16:1)
   2 Phosphatidylglycerol (dihexadec-9-enoyl, n-C16:1) <=> Cardiolipin (tetrahexadec-9-enoyl, n-C16:1) + Glycerol  (periplasm)
   Genes: k141_32_251 or k141_37_164
   MetaNetX MNXR96786

70. Cardiolipin hydrolase (periplasm, n-C16:1)
   Cardiolipin (tetrahexadec-9-enoyl, n-C16:1) + H2O => H+ + 1,2-dihexadec-9-enoyl-sn-glycerol 3-phosphate + Phosphatidylglycerol (dihexadec-9-enoyl, n-C16:1)  (periplasm)
   MetaNetX MNXR96778

71. Phospholipase A2 (phosphatidate, n-C16:1) (periplasm)
   H2O + 1,2-dihexadec-9-enoyl-sn-glycerol 3-phosphate => 1-hexadec-9-enoyl-sn-glycerol 3-phosphate + H+ + Hexadecenoate (n-C16:1)  (periplasm)
   MetaNetX MNXR102993

72. Lysophospholipase L1 (2-acylglycerophosphotidate, n-C16:1) (periplasm)
   1-hexadec-9-enoyl-sn-glycerol 3-phosphate + H2O => Glycerol 3-phosphate + H+ + Hexadecenoate (n-C16:1)  (periplasm)
   MetaNetX MNXR101145

73. Phospholipase A1 (phosphatidylglycerol, n-C16:1) (periplasm)
   H2O + Phosphatidylglycerol (dihexadec-9-enoyl, n-C16:1) => 2-Acyl-sn-glycero-3-phosphoglycerol (n-C16:1) + H+ + Hexadecenoate (n-C16:1)  (periplasm)
   MetaNetX MNXR102985

74. Cardiolipin synthase (periplasmic, n-C18:0)
   2 Phosphatidylglycerol (dioctadecanoyl, n-C18:0) <=> Cardiolipin (tetraoctadecanoyl, n-C18:0) + Glycerol  (periplasm)
   Genes: k141_32_251 or k141_37_164
   MetaNetX MNXR96787

75. Cardiolipin hydrolase (periplasm, n-C18:0)
   Cardiolipin (tetraoctadecanoyl, n-C18:0) + H2O => H+ + 1,2-dioctadecanoyl-sn-glycerol 3-phosphate + Phosphatidylglycerol (dioctadecanoyl, n-C18:0)  (periplasm)
   MetaNetX MNXR96779

76. Phosphatidate phosphatase (periplasmic, n-C18:0)
   H2O + 1,2-dioctadecanoyl-sn-glycerol 3-phosphate => 1,2-Diacyl-sn-glycerol (dioctadecanoyl, n-C18:0) + Phosphate  (periplasm)
   MetaNetX MNXR102354

77. Phospholipase A1 (phosphatidylglycerol, n-C18:0) (periplasm)
   H2O + Phosphatidylglycerol (dioctadecanoyl, n-C18:0) => 2-Acyl-sn-glycero-3-phosphoglycerol (n-C18:0) + H+ + Octadecanoate (n-C18:0)  (periplasm)
   MetaNetX MNXR102986

78. Cardiolipin synthase (periplasmic, n-C18:1)
   2 Phosphatidylglycerol (dioctadec-11-enoyl, n-C18:1) <=> Cardiolipin (tetraoctadec-11-enoyl, n-C18:1) + Glycerol  (periplasm)
   Genes: k141_32_251 or k141_37_164
   MetaNetX MNXR96788

79. Cardiolipin hydrolase (periplasm, n-C18:1)
   Cardiolipin (tetraoctadec-11-enoyl, n-C18:1) + H2O => H+ + 1,2-dioctadec-11-enoyl-sn-glycerol 3-phosphate + Phosphatidylglycerol (dioctadec-11-enoyl, n-C18:1)  (periplasm)
   MetaNetX MNXR96780

80. Phosphatidate phosphatase (periplasmic, n-C18:1)
   H2O + 1,2-dioctadec-11-enoyl-sn-glycerol 3-phosphate => 1,2-Diacyl-sn-glycerol (dioctadec-11-enoyl, n-C18:1) + Phosphate  (periplasm)
   MetaNetX MNXR102356

81. Phospholipase A1 (phosphatidylglycerol, n-C18:1) (periplasm)
   H2O + Phosphatidylglycerol (dioctadec-11-enoyl, n-C18:1) => 2-Acyl-sn-glycero-3-phosphoglycerol (n-C18:1) + H+ + Octadecenoate (n-C18:1)  (periplasm)
   MetaNetX MNXR102987

82. Phosphatidylglycerol phosphate phosphatase (periplasm, n-C14:0)
   H2O + Phosphatidylglycerophosphate (ditetradecanoyl, n-C14:0) => Phosphatidylglycerol (ditetradecanoyl, n-C14:0) + Phosphate  (periplasm)
   MetaNetX MNXR102561

83. Phosphatidylglycerol phosphate phosphatase (periplasm, n-C14:1)
   H2O + Phosphatidylglycerophosphate (ditetradec-7-enoyl, n-C14:1) => Phosphatidylglycerol (ditetradec-7-enoyl, n-C14:1) + Phosphate  (periplasm)
   MetaNetX MNXR102562

84. Phosphatidylglycerol phosphate phosphatase (periplasm, n-C16:0), EC 3.1.3.27
   H2O + Phosphatidylglycerophosphate (dihexadecanoyl, n-C16:0) => Phosphatidylglycerol (dihexadecanoyl, n-C16:0) + Phosphate  (periplasm)
   MetaNetX MNXR102563

85. Phosphatidylglycerol phosphate phosphatase (periplasm, n-C16:1), EC 3.1.3.27
   H2O + Phosphatidylglycerophosphate (dihexadec-9-enoyl, n-C16:1) => Phosphatidylglycerol (dihexadec-9-enoyl, n-C16:1) + Phosphate  (periplasm)
   MetaNetX MNXR102565

86. Phosphatidylglycerol phosphate phosphatase (periplasm, n-C18:0), EC 3.1.3.27
   H2O + Phosphatidylglycerophosphate (dioctadecanoyl, n-C18:0) => Phosphatidylglycerol (dioctadecanoyl, n-C18:0) + Phosphate  (periplasm)
   MetaNetX MNXR102566

87. Phosphatidylglycerol phosphate phosphatase (periplasm, n-C18:1), EC 3.1.3.27
   H2O + Phosphatidylglycerophosphate (dioctadec-11-enoyl, n-C18:1) => Phosphatidylglycerol (dioctadec-11-enoyl, n-C18:1) + Phosphate  (periplasm)
   MetaNetX MNXR102567

88. Phospholipase A1 (phosphatidylethanolamine, n-C12:0) (periplasm)
   H2O + Phosphatidylethanolamine (didodecanoyl, n-C12:0) => 2-Acyl-sn-glycero-3-phosphoethanolamine (n-C12:0) + Dodecanoate (n-C12:0) + H+  (periplasm)
   MetaNetX MNXR102974

89. Phospholipase A1 (phosphatidylethanolamine, n-C14:0) (periplasm)
   H2O + Phosphatidylethanolamine (ditetradecanoyl, n-C14:0) => 2-Acyl-sn-glycero-3-phosphoethanolamine (n-C14:0) + H+ + Tetradecanoate (n-C14:0)  (periplasm)
   MetaNetX MNXR102975

90. Phospholipase A1 (phosphatidylethanolamine, n-C14:1) (periplasm)
   H2O + Phosphatidylethanolamine (ditetradec-7-enoyl, n-C14:1) => 2-Acyl-sn-glycero-3-phosphoethanolamine (n-C14:1) + H+ + Tetradecenoate (n-C14:1)  (periplasm)
   MetaNetX MNXR102976

91. Phospholipase A1 (phosphatidylethanolamine, n-C16:0) (periplasm), EC 3.1.1.32
   H2O + Phosphatidylethanolamine (dihexadecanoyl, n-C16:0) => 2-Acyl-sn-glycero-3-phosphoethanolamine (n-C16:0) + H+ + Hexadecanoate (n-C16:0)  (periplasm)
   MetaNetX MNXR102977

92. Phospholipase A1 (phosphatidylethanolamine, n-C16:1) (periplasm)
   H2O + Phosphatidylethanolamine (dihexadec-9enoyl, n-C16:1) => 2-Acyl-sn-glycero-3-phosphoethanolamine (n-C16:1) + H+ + Hexadecenoate (n-C16:1)  (periplasm)
   MetaNetX MNXR102978

93. Phospholipase A1 (phosphatidylethanolamine, n-C18:0) (periplasm), EC 3.1.1.32
   H2O + Phosphatidylethanolamine (dioctadecanoyl, n-C18:0) => 2-Acyl-sn-glycero-3-phosphoethanolamine (n-C18:0) + H+ + Octadecanoate (n-C18:0)  (periplasm)
   MetaNetX MNXR102979

94. Phospholipase A1 (phosphatidylethanolamine, n-C18:1) (periplasm)
   H2O + Phosphatidylethanolamine (dioctadec-11-enoyl, n-C18:1) => 2-Acyl-sn-glycero-3-phosphoethanolamine (n-C18:1) + H+ + Octadecenoate (n-C18:1)  (periplasm)
   MetaNetX MNXR102980

Genes: k141_37_310, k141_47_32, k141_32_352, k141_57_9, k141_48_92, k141_42_162, k141_32_251, k141_37_164, k141_42_177, k141_42_50, k141_1_220, k141_42_119

Subsystem: Glycerophospholipid metabolism